Biosynthesis of vancomycin group antibiotics in Paenibacillus mucilaginosus (strain KNP414)
Subsystem of Path2Models BMID000000141518, a genome-scale metabolic model of Paenibacillus mucilaginosus (strain KNP414). It holds 1 reaction and 2 genes.
The model assigns no subsystems; reactions are grouped by the KEGG pathway of their KEGG reaction, so a group may be only a fragment of its pathway. Arrows are two-way because the pipeline did not curate directions.

- H2O + dTDP-4-dehydro-6-deoxy-alpha-D-glucose <=> dTDP-alpha-D-glucose in the intracellular. dTDPglucose 4,6-hydro-lyase (EC 4.2.1.46), encoded by KNP414_06546 or MetaCyc_GJD1_5370_MONOMER.

Genes: KNP414_06546, MetaCyc_GJD1_5370_MONOMER